One subsystem of Result_Arabidopsis_CoreModel (ankueken/SCC), a genome-scale metabolic model of Arabidopsis thaliana: 20 reactions and 21 genes.

1. adenylate kinase, EC 2.7.4.3
   Adenosine triphosphate + Adenosine 5-phosphate → 2 Adenosine diphosphate  (cytosol)
   Genes: ADK [AT2G37250] or AT5G50370 or ADK1 [AT5G63400]

2. adenylate kinase, EC 2.7.4.3
   Adenosine triphosphate + Adenosine 5-phosphate → 2 Adenosine diphosphate  (chloroplast)
   Genes: AT5G35170 or ADK [AT2G37250] or AMK2 [AT5G47840]

3. Nucleoside-diphosphate kinase, EC 2.7.4.6
   Adenosine triphosphate + Guanosine diphosphate → H+, proton + Adenosine diphosphate + Guanosine triphosphate  (chloroplast)
   Genes: 6*(NDPK1 [AT4G09320] or NDPK2 [AT5G63310])
   Evidence: PMID 18823588

4. guanylate kinase, EC 2.7.4.8
   Adenosine triphosphate + H+, proton + Guanosine 5-phosphate → Adenosine diphosphate + Guanosine diphosphate  (cytosol)
   Genes: GK-1 [AT2G41880] or AGK2 [AT3G57550]

5. Ribonucleoside-diphosphate reductase, EC 1.17.4.1
   Reduced thioredoxin + Guanosine diphosphate → H2O, water + Oxidized thioredoxin + 2-Deoxyguanosine 5-diphosphate  (cytosol)
   Genes: 2*(RNR1 [AT2G21790]) and 2*(RNR2A [AT3G23580] or TSO2 [AT3G27060])

6. Nucleoside-triphosphatase, EC 3.6.1.15
   H2O, water + Cytidine triphosphate → Orthophosphate + Cytidine diphosphate  (cytosol)
   Genes: APY1 [AT3G04080]

7. Ribonucleoside-diphosphate reductase, EC 1.17.4.1
   Reduced thioredoxin + Cytidine diphosphate → H2O, water + Oxidized thioredoxin + 2-Deoxycytidine 5-diphosphate  (cytosol)
   Genes: 2*(RNR1 [AT2G21790]) and 2*(RNR2A [AT3G23580] or TSO2 [AT3G27060])

8. Deoxyuridine-triphosphatase, EC 3.6.1.23
   H2O, water + 2-Deoxyuridine 5-triphosphate → 2 H+, proton + Diphosphate, Pyrophosphate + 2-Deoxyuridine 5-monophosphate  (cytosol)
   Genes: 3*(DUT1 [AT3G46940])

9. UMP/CMP kinase, EC 2.7.4.14
   Adenosine triphosphate + H+, proton + Uridine 5-phosphate → Adenosine diphosphate + Uridine diphosphate  (cytosol)
   Genes: PYR6 [AT5G26667]

10. Ribonucleoside-diphosphate reductase, EC 1.17.4.1
   Uridine diphosphate + Reduced thioredoxin → H2O, water + Oxidized thioredoxin + 2-Deoxyuridine 5-diphosphate  (cytosol)
   Genes: 2*(RNR1 [AT2G21790]) and 2*(RNR2A [AT3G23580] or TSO2 [AT3G27060])

11. Nucleoside-diphosphate kinase, EC 2.7.4.6
   Adenosine triphosphate + 2-Deoxyuridine 5-diphosphate → Adenosine diphosphate + 2-Deoxyuridine 5-triphosphate  (cytosol)
   Genes: 6*(NDPK1 [AT4G09320] or NDPK2 [AT5G63310])
   Evidence: PMID 18823588

12. Nucleoside-diphosphate kinase, EC 2.7.4.6
   Adenosine triphosphate + Uridine diphosphate → Adenosine diphosphate + H+, proton + Uridine triphosphate  (cytosol)
   Genes: 6*(NDPK1 [AT4G09320] or NDPK2 [AT5G63310])
   Evidence: PMID 18823588

13. Ribonucleoside-diphosphate reductase, EC 1.17.4.1
   Adenosine diphosphate + H+, proton + Reduced thioredoxin → H2O, water + Oxidized thioredoxin + 2-Deoxyadenosine 5-diphosphate  (cytosol)
   Genes: 2*(RNR1 [AT2G21790]) and 2*(RNR2A [AT3G23580] or TSO2 [AT3G27060])

14. Nucleoside-diphosphate kinase, EC 2.7.4.6
   Adenosine triphosphate + 2-Deoxyadenosine 5-diphosphate → Adenosine diphosphate + 2-Deoxyadenosine 5-triphosphate  (cytosol)
   Genes: 6*(NDPK1 [AT4G09320] or NDPK2 [AT5G63310])
   Evidence: PMID 18823588

15. Thymidine monophosphate kinase, EC 2.7.4.9
   Adenosine triphosphate + H+, proton + 2-Deoxythymidine 5-monophosphate → Adenosine diphosphate + 2-Deoxythymidine 5-diphosphate  (cytosol)
   Genes: ZEU1 [AT5G59440]

16. Nucleoside-diphosphate kinase, EC 2.7.4.6
   Adenosine triphosphate + 2-Deoxythymidine 5-diphosphate → Adenosine diphosphate + 2-Deoxythymidine 5-triphosphate  (cytosol)
   Genes: 6*(NDPK1 [AT4G09320] or NDPK2 [AT5G63310])
   Evidence: PMID 18823588

17. Thymidylate synthase, EC 2.1.1.45
   5,10-Methylenetetrahydrofolate + 2-Deoxyuridine 5-monophosphate → Dihydrofolate + 2-Deoxythymidine 5-monophosphate  (cytosol)
   Genes: THY-1 [AT2G16370] or AT2G21550

18. Nucleoside-diphosphate kinase, EC 2.7.4.6
   Adenosine triphosphate + 2-Deoxycytidine 5-diphosphate → Adenosine diphosphate + 2-Deoxycytidine 5-triphosphate  (cytosol)
   Genes: 6*(NDPK1 [AT4G09320] or NDPK2 [AT5G63310])
   Evidence: PMID 18823588

19. Nucleoside-diphosphate kinase, EC 2.7.4.6
   Adenosine triphosphate + 2-Deoxyguanosine 5-diphosphate → Adenosine diphosphate + 2-Deoxyguanosine 5-triphosphate  (cytosol)
   Genes: 6*(NDPK1 [AT4G09320] or NDPK2 [AT5G63310])
   Evidence: PMID 18823588

20. Nucleoside-diphosphate kinase, EC 2.7.4.6
   Adenosine triphosphate + Guanosine diphosphate → Adenosine diphosphate + H+, proton + Guanosine triphosphate  (cytosol)
   Genes: 6*(NDPK1 [AT4G09320] or NDPK2 [AT5G63310])
   Evidence: PMID 18823588

Subsystem: nucleotide metabolism